One subsystem of bin36_IDBA_re-assembly_contigs.fa_assembly.RAST.mdl (vicru93/Community-scale-metabolic-modelling-in-AD), a genome-scale metabolic model of an organism or community that the file does not name: 14 reactions and 31 genes.
The model file names no subsystems; reactions are grouped by the subsystem or pathway that their identifiers have in BiGG, VMH, KEGG or MetaCyc, so a group may be only a fragment of its pathway.

- L-Glutamine + Chorismate -> Pyruvate + L-Glutamate + H+ + Anthranilate in the cytosol. Chorismate pyruvate-lyase (amino-accepting) (EC 4.1.3.27), encoded by bin36_IDBA_re-assembly_contigs.fa_assembly.RAST.CDS.1943_mRNA and bin36_IDBA_re-assembly_contigs.fa_assembly.RAST.CDS.1943.
- Anthranilate + PRPP -> PPi + H+ + N-5-phosphoribosyl-anthranilate in the cytosol. N-(5-Phospho-D-ribosyl)anthranilate:pyrophosphate phosphoribosyl-transferase (EC 2.4.2.18), encoded by bin36_IDBA_re-assembly_contigs.fa_assembly.RAST.CDS.1942_mRNA and bin36_IDBA_re-assembly_contigs.fa_assembly.RAST.CDS.1942.
- N-5-phosphoribosyl-anthranilate <-> 1-(2-carboxyphenylamino)-1-deoxyribulose 5-phosphate in the cytosol. N-(5-Phospho-beta-D-ribosyl)anthranilate ketol-isomerase (EC 5.3.1.24), encoded by bin36_IDBA_re-assembly_contigs.fa_assembly.RAST.CDS.1941.
- H+ + 1-(2-carboxyphenylamino)-1-deoxyribulose 5-phosphate -> H2O + CO2 + Indoleglycerol phosphate in the cytosol. 1-(2-Carboxyphenylamino)-1-deoxy-D-ribulose-5-phosphate carboxy-lyase(cyclizing) (EC 4.1.1.48), encoded by bin36_IDBA_re-assembly_contigs.fa_assembly.RAST.CDS.1214 and bin36_IDBA_re-assembly_contigs.fa_assembly.RAST.CDS.1214_mRNA and bin36_IDBA_re-assembly_contigs.fa_assembly.RAST.CDS.1941.
- Indoleglycerol phosphate <-> Glyceraldehyde3-phosphate + indol in the cytosol. (1S,2R)-1-C-(indol-3-yl)glycerol 3-phosphate D-glyceraldehyde-3-phosphate-lyase (EC 4.2.1.20, 4.1.2.8), encoded by bin36_IDBA_re-assembly_contigs.fa_assembly.RAST.CDS.1802 and bin36_IDBA_re-assembly_contigs.fa_assembly.RAST.CDS.1030_mRNA and bin36_IDBA_re-assembly_contigs.fa_assembly.RAST.CDS.1338 and bin36_IDBA_re-assembly_contigs.fa_assembly.RAST.CDS.1802_mRNA and bin36_IDBA_re-assembly_contigs.fa_assembly.RAST.CDS.1030 and bin36_IDBA_re-assembly_contigs.fa_assembly.RAST.CDS.1801 and bin36_IDBA_re-assembly_contigs.fa_assembly.RAST.CDS.684_mRNA and bin36_IDBA_re-assembly_contigs.fa_assembly.RAST.CDS.1801_mRNA and bin36_IDBA_re-assembly_contigs.fa_assembly.RAST.CDS.684 and bin36_IDBA_re-assembly_contigs.fa_assembly.RAST.CDS.1338_mRNA.
- L-Serine + indol -> H2O + L-Tryptophan in the cytosol. L-serine hydro-lyase (adding indole; L-tryptophan-forming) (EC 4.2.1.20, 4.2.1.122), encoded by bin36_IDBA_re-assembly_contigs.fa_assembly.RAST.CDS.1802 and bin36_IDBA_re-assembly_contigs.fa_assembly.RAST.CDS.1030_mRNA and bin36_IDBA_re-assembly_contigs.fa_assembly.RAST.CDS.1338 and bin36_IDBA_re-assembly_contigs.fa_assembly.RAST.CDS.1802_mRNA and bin36_IDBA_re-assembly_contigs.fa_assembly.RAST.CDS.1030 and bin36_IDBA_re-assembly_contigs.fa_assembly.RAST.CDS.1801 and bin36_IDBA_re-assembly_contigs.fa_assembly.RAST.CDS.684_mRNA and bin36_IDBA_re-assembly_contigs.fa_assembly.RAST.CDS.1801_mRNA and bin36_IDBA_re-assembly_contigs.fa_assembly.RAST.CDS.684 and bin36_IDBA_re-assembly_contigs.fa_assembly.RAST.CDS.1338_mRNA.
- Chorismate -> Prephenate in the cytosol. Chorismate pyruvatemutase (EC 5.4.99.5), encoded by bin36_IDBA_re-assembly_contigs.fa_assembly.RAST.CDS.1729_mRNA and bin36_IDBA_re-assembly_contigs.fa_assembly.RAST.CDS.1729.
- NAD + Prephenate -> NADH + CO2 + p-hydroxyphenylpyruvate in the cytosol. Prephenate:NAD+ oxidoreductase(decarboxylating) (EC 1.3.1.12), encoded by bin36_IDBA_re-assembly_contigs.fa_assembly.RAST.CDS.1392_mRNA and bin36_IDBA_re-assembly_contigs.fa_assembly.RAST.CDS.1392.
- H+ + Prephenate -> H2O + CO2 + Phenylpyruvate in the cytosol. prephenate hydro-lyase (decarboxylating; phenylpyruvate-forming) (EC 4.2.1.51, 4.2.1.91), encoded by bin36_IDBA_re-assembly_contigs.fa_assembly.RAST.CDS.1729_mRNA and bin36_IDBA_re-assembly_contigs.fa_assembly.RAST.CDS.1729.
- Oxaloacetate + Pretyrosine <-> L-Aspartate + Prephenate in the cytosol. L-arogenate:2-oxoglutarate aminotransferase (EC 2.6.1.57, 2.6.1.78), encoded by bin36_IDBA_re-assembly_contigs.fa_assembly.RAST.CDS.558 and bin36_IDBA_re-assembly_contigs.fa_assembly.RAST.CDS.558_mRNA.
- NADP + Shikimate <-> NADPH + H+ + 3-Dehydroshikimate in the cytosol. Shikimate:NADP+ 3-oxidoreductase (EC 1.1.1.25, 1.1.1.282), encoded by (bin36_IDBA_re-assembly_contigs.fa_assembly.RAST.CDS.1702 and bin36_IDBA_re-assembly_contigs.fa_assembly.RAST.CDS.1702_mRNA) or (bin36_IDBA_re-assembly_contigs.fa_assembly.RAST.CDS.15_mRNA and bin36_IDBA_re-assembly_contigs.fa_assembly.RAST.CDS.15).
- NH3 + Chorismate -> H2O + Pyruvate + H+ + Anthranilate in the cytosol. chorismate pyruvate-lyase (amino-accepting; anthranilate-forming) (EC 4.1.3.27), encoded by bin36_IDBA_re-assembly_contigs.fa_assembly.RAST.CDS.1943_mRNA and bin36_IDBA_re-assembly_contigs.fa_assembly.RAST.CDS.1943.
- Phosphoenolpyruvate + 3-phosphoshikimate <-> Phosphate + 5-O--1-Carboxyvinyl-3-phosphoshikimate in the cytosol. Phosphoenolpyruvate:3-phosphoshikimate 5-O-(1-carboxyvinyl)-transferase (EC 2.5.1.19), encoded by bin36_IDBA_re-assembly_contigs.fa_assembly.RAST.CDS.1392_mRNA and bin36_IDBA_re-assembly_contigs.fa_assembly.RAST.CDS.1392.
- H2O + Phosphoenolpyruvate + D-Erythrose4-phosphate -> Phosphate + DAHP in the cytosol. Phosphoenolpyruvate:D-erythrose-4-phosphate C-(1-carboxyvinyl)transferase (phosphate hydrolysing, 2-carboxy-2-oxoethyl-forming) (EC 4.1.2.15, 2.5.1.54), encoded by bin36_IDBA_re-assembly_contigs.fa_assembly.RAST.CDS.213_mRNA and bin36_IDBA_re-assembly_contigs.fa_assembly.RAST.CDS.1193 and bin36_IDBA_re-assembly_contigs.fa_assembly.RAST.CDS.1193_mRNA and bin36_IDBA_re-assembly_contigs.fa_assembly.RAST.CDS.213.

Genes: bin36_IDBA_re-assembly_contigs.fa_assembly.RAST.CDS.1802, bin36_IDBA_re-assembly_contigs.fa_assembly.RAST.CDS.1030_mRNA, bin36_IDBA_re-assembly_contigs.fa_assembly.RAST.CDS.1338, bin36_IDBA_re-assembly_contigs.fa_assembly.RAST.CDS.1802_mRNA, bin36_IDBA_re-assembly_contigs.fa_assembly.RAST.CDS.1030, bin36_IDBA_re-assembly_contigs.fa_assembly.RAST.CDS.1801, bin36_IDBA_re-assembly_contigs.fa_assembly.RAST.CDS.684_mRNA, bin36_IDBA_re-assembly_contigs.fa_assembly.RAST.CDS.1801_mRNA, bin36_IDBA_re-assembly_contigs.fa_assembly.RAST.CDS.684, bin36_IDBA_re-assembly_contigs.fa_assembly.RAST.CDS.1338_mRNA, bin36_IDBA_re-assembly_contigs.fa_assembly.RAST.CDS.1392_mRNA, bin36_IDBA_re-assembly_contigs.fa_assembly.RAST.CDS.1392, bin36_IDBA_re-assembly_contigs.fa_assembly.RAST.CDS.1943_mRNA, bin36_IDBA_re-assembly_contigs.fa_assembly.RAST.CDS.1943, bin36_IDBA_re-assembly_contigs.fa_assembly.RAST.CDS.1729_mRNA, bin36_IDBA_re-assembly_contigs.fa_assembly.RAST.CDS.1729, bin36_IDBA_re-assembly_contigs.fa_assembly.RAST.CDS.1702, bin36_IDBA_re-assembly_contigs.fa_assembly.RAST.CDS.1702_mRNA, bin36_IDBA_re-assembly_contigs.fa_assembly.RAST.CDS.15_mRNA, bin36_IDBA_re-assembly_contigs.fa_assembly.RAST.CDS.15, bin36_IDBA_re-assembly_contigs.fa_assembly.RAST.CDS.558, bin36_IDBA_re-assembly_contigs.fa_assembly.RAST.CDS.558_mRNA, bin36_IDBA_re-assembly_contigs.fa_assembly.RAST.CDS.1941, bin36_IDBA_re-assembly_contigs.fa_assembly.RAST.CDS.1942_mRNA, bin36_IDBA_re-assembly_contigs.fa_assembly.RAST.CDS.1942, bin36_IDBA_re-assembly_contigs.fa_assembly.RAST.CDS.213_mRNA, bin36_IDBA_re-assembly_contigs.fa_assembly.RAST.CDS.1193, bin36_IDBA_re-assembly_contigs.fa_assembly.RAST.CDS.1193_mRNA, bin36_IDBA_re-assembly_contigs.fa_assembly.RAST.CDS.213, bin36_IDBA_re-assembly_contigs.fa_assembly.RAST.CDS.1214, bin36_IDBA_re-assembly_contigs.fa_assembly.RAST.CDS.1214_mRNA

Subsystem: Phenylalanine, tyrosine and tryptophan biosynthesis